Exchange and demand reactions in an organism or community that the file does not name
Subsystem of SRR9275297.asm1 (Gibbons-Lab/2021_microbiome_course_data), a genome-scale metabolic model of an organism or community that the file does not name. It holds 227 reactions.

Boundary reactions, cytosol, leaves the system: 2-Octaprenyl-6-hydroxyphenol; P-Cresol; Lipoate (protein bound).

Boundary reactions, extracellular space, both ways: (S)-Propane-1,2-diol; 1,5-Diaminopentane; 2,5-diketo-D-gluconate; 2-Aminoethylphosphonate; 2-Dehydro-D-gluconate; N 2 methyl 3 5 dinitrophenyl 4 methyl 3 5 dinitroaniline; 2 methylpropanoic acid; 2-Phosphoglycolate; N N bis 3 5 dinitrotolyl amine; 3 methylbutanoic acid; 3-Oxoadipate; 4-Aminobutanoate; 4-Amino-5-hydroxymethyl-2-methylpyrimidine; 4-Hydroxy-benzyl alcohol; 4-Hydroxybenzoate; Trans 4 Hydroxy L proline; 5'-deoxyribose; L-alanine-L-glutamate; Alpha L Arabinan; L-Cysteate; 3 hydroxy 5Z 8Z tetradecedienic acid; L Arabinitol; Acetoacetate; Acetaldehyde; N-Acetyl-D-glucosamine; N-Acetyl-D-mannosamine; N-Acetylneuraminate; R Acetoin; Acetamide; Adenine; 2-Oxoglutarate; Beta-Alanine; Ala L asp L; Ala L glu L; D-Alanine; L-Alanine; N-Acetyl-D-glucosamine(anhydrous)N-Acetylmuramic acid; L-Arabinose; Alpha-L-Arabinan (3 subunits); Arbutin 6-phosphate; Arbutin; L-Arginine; L-Ascorbate; L-Asparagine; Arsenite; L-Aspartate; Biotin; Benzoate; Calcium; Cellobiose; Cys Gly; Choline; Choline sulfate; N,N'-diacetylchitobiose; Citrate; Chloride; CO2; Carbon monoxide; Coenzyme A; Co2+; Creatine cytosol; L-Carnitine; Creatinine; Copper; L-Cysteine; Decanoate (n-C10:0); Dextrin; 4,5-dihydroxy-2,3-pentanedione; Deoxyribose; 1-deoxy-D-xylulose; Enterochelin; Ethanolamine; Fe2+; Iron (Fe3+); Fe(III)dicitrate; Ferrypyoverdine P putida KT2440 specific; Fe-enterobactin; Folate; Formate; N-Formimidoyl-L-glutamate; D-Fructose; L-fuculose; Sn-Glycero-3-phosphocholine; Sn-Glycero-3-phosphoethanolamine; Glycerophosphoglycerol; Sn-Glycero-3-phospho-1-inositol; Glycerophosphoserine; Beta D-Galactose; D-Galactose; Galactitol; D-Glucosamine; Glycolaldehyde; D-Glucose; Alpha D-glucose; D-Glucarate; L-Glutamine; L-Glutamate; Beta-1,3/1,4-glucan (Barley, n=4, Glc beta1->3,4 Glc); Beta-1,3/1,4-glucan (Barley, n=6, Glc beta1->3,4 Glc); Glutarate; Gly asn L; Gly asp L; Glycine; Gly glu L; Gly pro L C7H12N2O3; D-Glyceraldehyde; Glycine betaine; Glycerol 3-phosphate; Glycerol; Glycolate; Reduced glutathione; Guanine; H2O; Hydrogen sulfide; H+; Bicarbonate; Hexanesulfonate; L-Histidine; L-Homoserine; Hexanoate (n-C6:0); Hypoxanthine; Isobutanol; Isocitrate; Indole 3 acetaldehyde; L-Isoleucine; Indole 3 acetate; Myo-Inositol; Iron bound extracellular staphyloferrin A; Iron bound extracellular staphyloferrin B; Potassium; Lactose; L-Leucine; Lipoate; Laminaribiose; L-Lysine; D-Malate; L-Malate; Maltose; Maltoheptaose; Maltohexaose; Maltotriose; Maltotetraose; D-Mannose; Mannobiose (beta-1,4); Mannotriose (beta-1,4); Melibiose; Methanol; Met L ala L C8H16N2O3S; D-Methionine; L-Methionine.

Boundary reactions, extracellular space, both ways: L methionine R oxide; L Methionine S oxide; L-methionine-R-sulfoxide; L-Methionine Sulfoxide; Magnesium; S-Methyl-L-methionine; Manganese; D-Mannitol; Molybdate; Methanesulfonate; Nicotinamide; Ammonium; Nitrite; Nitrate; O2; Octanoate (n-C8:0); Ornithine; Oxalate; Phenylacetaldehyde; Phenylethyl alcohol; Phenethylamine; L-Phenylalanine; Protoheme; Phosphate; Propionate (n-C3:0); Propanoyl phosphate; Diphosphate; L-Proline; Proline-histidine-glutamine tripeptide; Putrescine; Pyoverdine P putida specific; Raffinose; D-Ribose; Riboflavin C17H20N4O6; L-Rhamnose; Sulfur; Salmochelin-S4; Salmochelin-S4-Fe-III; D-Sorbitol; Selenate; D-Serine; L-Serine; Serine-glutamine-glycine tripeptide; Shikimate; Selenite; Sulfite; Sulfate; Spermidine; Staphyloferrin A; Staphyloferrin B; Succinate; Sucrose; L-tartrate; Taurine; Tetrathionate; Thiamin; L-Threonine; 2 4 6 Trinitrotoluene; Trehalose; L-Tryptophan; Thiosulfate; L-Tyrosine; Undecaprenyl diphosphate; Undecaprenyl phosphate; Uracil; Urate; Urea; L-Valine; Xanthine; Xylotriose; D-Xylose; Xylan (4 backbone units, 1 glcur side chain); Xylobiose; Zinc.